# Cardiolipin Biosynthesis CL(a-15:0/16:0/16:0/18:2(9Z,11Z)) (SMP0234881)

Organism: Homo sapiens
Category: Metabolite Pathway / Metabolic

## Reactions among these elements
1. Dihydroxyacetone phosphate + NADH => Glycerol 3-phosphate + NAD; catalyst: Glycerol-3-phosphate dehydrogenase [NAD(+)], cytoplasmic (GPD1)

## Proteins
Glycerol-3-phosphate dehydrogenase [NAD(+)], cytoplasmic (GPD1, P21695); 1-Acyl-sn-glycerol-3-phosphate acyltransferase epsilon (AGPAT5, Q9NUQ2); Phosphatidate cytidylyltransferase 2 (CDS2, O95674); CDP-diacylglycerol--glycerol-3-phosphate 3-phosphatidyltransferase, mitochondrial (PGS1, Q32NB8); Phosphatidylglycerophosphatase and protein-tyrosine phosphatase 1 (PTPMT1, Q8WUK0); Cardiolipin synthase (CRLS1, Q9UJA2); Glycerol-3-phosphate acyltransferase

## Genes in the diagram
GPAM

## Metabolites
Anteisopentadecanoyl-CoA; Coenzyme A; Cytidine monophosphate; Cytidine triphosphate; Dihydroxyacetone phosphate; Glycerol 3-phosphate; Hydrogen Ion; NAD; NADH; PG(16:0/16:0); Phosphate; Pyrophosphate; Water

## Summary
Cardiolipin (CL) is an important component of the inner mitochondrial membrane where it constitutes about 20% of the total lipid composition. It is essential for the optimal function of numerous enzymes that are involved in mitochondrial energy metabolism (Wikipedia). Cardiolipin biosynthesis occurs mainly in the mitochondria, but there also exists an alternative synthesis route for CDP-diacylglycerol that takes place in the endoplasmic reticulum. This second route may supplement this pathway. All membrane-localized enzymes are coloured dark green in the image. First, dihydroxyacetone phosphate (or glycerone phosphate) from glycolysis is used by the cytosolic enzyme glycerol-3-phosphate dehydrogenase [NAD(+)] to synthesize sn-glycerol 3-phosphate. Second, the mitochondrial outer membrane enzyme glycerol-3-phosphate acyltransferase esterifies an acyl-group to the sn-1 position of sn-glycerol 3-phosphate to form 1-acyl-sn-glycerol 3-phosphate (lysophosphatidic acid or LPA). Third, the enzyme 1-acyl-sn-glycerol-3-phosphate acyltransferase converts LPA into phosphatidic acid (PA or 1,2-diacyl-sn-glycerol 3-phosphate) by esterifying an acyl-group to the sn-2 position of the glycerol backbone. PA is then transferred to the inner mitochondrial membrane to continue cardiolipin synthesis. Fourth, magnesium-dependent phosphatidate cytidylyltransferase catalyzes the conversion of PA into CDP-diacylglycerol. Fifth, CDP-diacylglycerol--glycerol-3-phosphate 3-phosphatidyltransferase synthesizes phosphatidylglycerophosphate (PGP). Sixth, phosphatidylglycerophosphatase and protein-tyrosine phosphatase dephosphorylates PGP to form phosphatidylglycerol (PG). Last, cardiolipin synthase catalyzes the synthesis of cardiolipin by transferring a phosphatidyl group from a second CDP-diacylglycerol to PG. It requires a divalent metal cation cofactor.

## References
PMID 16678169, PMID 21173190, PMID 22409430, PMID 16460752, PMID 24549054, PMID 7772607, PMID 14702039, PMID 17974005